A KEGG organism pathway
Organism: Methanobacterium sp. ERen5 (Prokaryotes > Archaea > Methanobacteriota > Methanobacterium)
Derived from the reference map by orthology, which does not show that the pathway is active here.

## Genes
* uvrA (NKF70_00740): (GenBank) excinuclease ABC subunit UvrA [K03701]
* NKF70_06225: OB-fold nucleic acid binding domain-containing protein [K07466]
* pcn (NKF70_06035): (GenBank) proliferating cell nuclear antigen (pcna) [K04802]
* NKF70_07555: ATP-dependent DNA ligase [K10747; EC 6.5.1.1, 6.5.1.6, 6.5.1.7]

The pathway described above: Nucleotide excision repair - Methanobacterium sp. ERen5
KEGG pathway meer03420
Class: Genetic Information Processing > Replication and repair
